# Biosynthesis of secondary metabolites - Bacteroides uniformis (part 1 of 2)
KEGG pathway bun01110
Organism: Bacteroides uniformis (Prokaryotes > Bacteria > Bacteroidota > Bacteroides)
Genes are placed on KEGG's reference pathway by orthology. The organism may not use every step.
Class: Pathway map

[Valine/isoleucine biosynthesis, pyruvate => valine / 2-oxobutanoate => isoleucine (module M00019, complete in this genome)]
Step 1: Pyruvate <=> (S)-2-Acetolactate. (S)-2-Acetolactate + CO2 <=> 2 Pyruvate (R00226, EC 2.2.1.6). Catalysed by acetolactate synthase I/II/III large subunit: Bun01g_37770; acetolactate synthase I/III small subunit: Bun01g_37760.
Step 2: (S)-2-Acetolactate <=> 3-Hydroxy-3-methyl-2-oxobutanoic acid (R05071, EC 1.1.1.86). Catalysed by ketol-acid reductoisomerase: Bun01g_37740.
Step 3: 3-Hydroxy-3-methyl-2-oxobutanoic acid <=> (R)-2,3-Dihydroxy-3-methylbutanoate. (R)-2,3-Dihydroxy-3-methylbutanoate + NADP+ <=> 3-Hydroxy-3-methyl-2-oxobutanoic acid + NADPH + H+ (R04440, EC 1.1.1.86). Catalysed by ketol-acid reductoisomerase: Bun01g_37740.
- Alternative to steps 2-3: (S)-2-Acetolactate => (R)-2,3-Dihydroxy-3-methylbutanoate. (R)-2,3-Dihydroxy-3-methylbutanoate + NADP+ <=> (S)-2-Acetolactate + NADPH + H+ (R04439, EC 1.1.1.86). Catalysed by ketol-acid reductoisomerase: Bun01g_37740.
Step 4: (R)-2,3-Dihydroxy-3-methylbutanoate <=> 3-Methyl-2-oxobutanoic acid. (R)-2,3-Dihydroxy-3-methylbutanoate <=> 3-Methyl-2-oxobutanoic acid + H2O (R04441, EC 4.2.1.9). Catalysed by dihydroxy-acid dehydratase: ilvD (Bun01g_37780).
Step 5: 3-Methyl-2-oxobutanoic acid <=> L-Valine. L-Valine + 2-Oxoglutarate <=> 3-Methyl-2-oxobutanoic acid + L-Glutamate (R01214, EC 2.6.1.42). Catalysed by branched-chain amino acid aminotransferase: Bun01g_01310.
Step 6: New starting compound: 2-Oxobutanoate <=> (S)-2-Aceto-2-hydroxybutanoate. Pyruvate + 2-Oxobutanoate <=> (S)-2-Aceto-2-hydroxybutanoate + CO2 (R08648, EC 2.2.1.6). Catalysed by acetolactate synthase I/II/III large subunit: Bun01g_37770; acetolactate synthase I/III small subunit: Bun01g_37760.
Step 7: (S)-2-Aceto-2-hydroxybutanoate <=> (R)-3-Hydroxy-3-methyl-2-oxopentanoate (R05069, EC 1.1.1.86). Catalysed by ketol-acid reductoisomerase: Bun01g_37740.
Step 8: (R)-3-Hydroxy-3-methyl-2-oxopentanoate <=> (R)-2,3-Dihydroxy-3-methylpentanoate. (R)-2,3-Dihydroxy-3-methylpentanoate + NADP+ <=> (R)-3-Hydroxy-3-methyl-2-oxopentanoate + NADPH + H+ (R05068, EC 1.1.1.86). Catalysed by ketol-acid reductoisomerase: Bun01g_37740.
Step 9: (R)-2,3-Dihydroxy-3-methylpentanoate <=> (S)-3-Methyl-2-oxopentanoic acid. (R)-2,3-Dihydroxy-3-methylpentanoate <=> (S)-3-Methyl-2-oxopentanoic acid + H2O (R05070, EC 4.2.1.9). Catalysed by dihydroxy-acid dehydratase: ilvD.
Step 10: (S)-3-Methyl-2-oxopentanoic acid <=> L-Isoleucine. L-Isoleucine + 2-Oxoglutarate <=> (S)-3-Methyl-2-oxopentanoic acid + L-Glutamate (R02199, EC 2.6.1.42). Catalysed by branched-chain amino acid aminotransferase: Bun01g_01310.

[Histidine biosynthesis, PRPP => histidine (module M00026, complete in this genome)]
Step 1: 5-Phospho-alpha-D-ribose 1-diphosphate <=> 1-(5-Phospho-D-ribosyl)-ATP. 1-(5-Phospho-D-ribosyl)-ATP + Diphosphate <=> ATP + 5-Phospho-alpha-D-ribose 1-diphosphate (R01071, EC 2.4.2.17). Catalysed by ATP phosphoribosyltransferase: hisG (Bun01g_33870).
Step 2: 1-(5-Phospho-D-ribosyl)-ATP <=> Phosphoribosyl-AMP. 1-(5-Phospho-D-ribosyl)-ATP + H2O <=> Phosphoribosyl-AMP + Diphosphate (R04035, EC 3.6.1.31). Catalysed by phosphoribosyl-AMP cyclohydrolase / phosphoribosyl-ATP pyrophosphohydrolase: hisI (Bun01g_31450).
Step 3: Phosphoribosyl-AMP <=> 5-(5-Phospho-D-ribosylaminoformimino)-1-(5-phosphoribosyl)-imidazole-4-carboxamide. Phosphoribosyl-AMP + H2O <=> 5-(5-Phospho-D-ribosylaminoformimino)-1-(5-phosphoribosyl)-imidazole-4-carboxamide (R04037, EC 3.5.4.19). Catalysed by phosphoribosyl-AMP cyclohydrolase / phosphoribosyl-ATP pyrophosphohydrolase: hisI.
Step 4: 5-(5-Phospho-D-ribosylaminoformimino)-1-(5-phosphoribosyl)-imidazole-4-carboxamide <=> N-(5'-Phospho-D-1'-ribulosylformimino)-5-amino-1-(5''-phospho-D-ribosyl)-4-imidazolecarboxamide (R04640, EC 5.3.1.16). Catalysed by phosphoribosylformimino-5-aminoimidazole carboxamide ribotide isomerase: hisA (Bun01g_31470).
Step 5: N-(5'-Phospho-D-1'-ribulosylformimino)-5-amino-1-(5''-phospho-D-ribosyl)-4-imidazolecarboxamide <=> D-erythro-1-(Imidazol-4-yl)glycerol 3-phosphate. N-(5'-Phospho-D-1'-ribulosylformimino)-5-amino-1-(5''-phospho-D-ribosyl)-4-imidazolecarboxamide + L-Glutamine <=> D-erythro-1-(Imidazol-4-yl)glycerol 3-phosphate + 1-(5'-Phosphoribosyl)-5-amino-4-imidazolecarboxamide + L-Glutamate (R04558, EC 4.3.2.10). Catalysed by imidazole glycerol-phosphate synthase subunit HisF: hisF (Bun01g_31460); imidazole glycerol-phosphate synthase subunit HisH: hisH (Bun01g_31480).
Step 6: D-erythro-1-(Imidazol-4-yl)glycerol 3-phosphate <=> 3-(Imidazol-4-yl)-2-oxopropyl phosphate. D-erythro-1-(Imidazol-4-yl)glycerol 3-phosphate <=> 3-(Imidazol-4-yl)-2-oxopropyl phosphate + H2O (R03457, EC 4.2.1.19). Catalysed by imidazoleglycerol-phosphate dehydratase / histidinol-phosphatase: hisB (Bun01g_33840).
Step 7: 3-(Imidazol-4-yl)-2-oxopropyl phosphate <=> L-Histidinol phosphate. L-Histidinol phosphate + 2-Oxoglutarate <=> 3-(Imidazol-4-yl)-2-oxopropyl phosphate + L-Glutamate (R03243, EC 2.6.1.9). Catalysed by histidinol-phosphate aminotransferase: hisC_1 (Bun01g_09770), hisC_2 (Bun01g_33850).
Step 8: L-Histidinol phosphate <=> L-Histidinol. L-Histidinol phosphate + H2O <=> L-Histidinol + Orthophosphate (R03013, EC 3.1.3.15). Catalysed by imidazoleglycerol-phosphate dehydratase / histidinol-phosphatase: hisB; histidinol-phosphatase (PHP family): Bun01g_17160, Bun01g_21200.
Step 9: L-Histidinol <=> L-Histidinal. L-Histidinol + NAD+ <=> L-Histidinal + NADH + H+ (R03012, EC 1.1.1.23). Catalysed by histidinol dehydrogenase: hisD (Bun01g_33860).
Step 10: L-Histidinal <=> L-Histidine. L-Histidinal + H2O + NAD+ <=> L-Histidine + NADH + H+ (R01163, EC 1.1.1.23). Catalysed by histidinol dehydrogenase: hisD.

[Lysine biosynthesis, DAP aminotransferase pathway, aspartate => lysine (module M00527, complete in this genome)]
Step 1: L-Aspartate <=> 4-Phospho-L-aspartate. ATP + L-Aspartate <=> ADP + 4-Phospho-L-aspartate (R00480, EC 2.7.2.4). Catalysed by aspartate kinase: Bun01g_02440, lysC (Bun01g_24090), Bun01g_31430; bifunctional aspartokinase / homoserine dehydrogenase 1: thrA (Bun01g_13630).
Step 2: 4-Phospho-L-aspartate <=> L-Aspartate 4-semialdehyde. L-Aspartate 4-semialdehyde + Orthophosphate + NADP+ <=> 4-Phospho-L-aspartate + NADPH + H+ (R02291, EC 1.2.1.11). Catalysed by aspartate-semialdehyde dehydrogenase: asd (Bun01g_03560).
Step 3: L-Aspartate 4-semialdehyde <=> (2S,4S)-4-Hydroxy-2,3,4,5-tetrahydrodipicolinate. L-Aspartate 4-semialdehyde + Pyruvate <=> (2S,4S)-4-Hydroxy-2,3,4,5-tetrahydrodipicolinate + H2O (R10147, EC 4.3.3.7). Catalysed by 4-hydroxy-tetrahydrodipicolinate synthase: dapA_1 (Bun01g_24110), dapA_2 (Bun01g_28190).
Step 4: (2S,4S)-4-Hydroxy-2,3,4,5-tetrahydrodipicolinate <=> 2,3,4,5-Tetrahydrodipicolinate. 2,3,4,5-Tetrahydrodipicolinate + NAD+ + H2O <=> (2S,4S)-4-Hydroxy-2,3,4,5-tetrahydrodipicolinate + NADH + H+ (R04198, EC 1.17.1.8). Catalysed by 4-hydroxy-tetrahydrodipicolinate reductase: Bun01g_09380, Bun01g_24100. Alternatively: 2,3,4,5-Tetrahydrodipicolinate + NADP+ + H2O <=> (2S,4S)-4-Hydroxy-2,3,4,5-tetrahydrodipicolinate + NADPH + H+ (R04199, EC 1.17.1.8). Catalysed by 4-hydroxy-tetrahydrodipicolinate reductase: Bun01g_09380, Bun01g_24100.
Step 5: 2,3,4,5-Tetrahydrodipicolinate <=> LL-2,6-Diaminoheptanedioate. LL-2,6-Diaminoheptanedioate + 2-Oxoglutarate <=> 2,3,4,5-Tetrahydrodipicolinate + L-Glutamate + H2O (R07613, EC 2.6.1.83). Catalysed by LL-diaminopimelate aminotransferase: Bun01g_00830, dapL (Bun01g_29260).
Step 6: LL-2,6-Diaminoheptanedioate <=> meso-2,6-Diaminoheptanedioate (R02735, EC 5.1.1.7). Catalysed by diaminopimelate epimerase: dapF (Bun01g_29250).
Step 7: meso-2,6-Diaminoheptanedioate <=> L-Lysine. meso-2,6-Diaminoheptanedioate <=> L-Lysine + CO2 (R00451, EC 4.1.1.20). Catalysed by diaminopimelate decarboxylase: lysA (Bun01g_31420).

[Tryptophan biosynthesis, chorismate => tryptophan (module M00023, complete in this genome)]
Step 1: Chorismate <=> Anthranilate. Chorismate + Ammonia <=> Anthranilate + Pyruvate + H2O (R00985, EC 4.1.3.27). Catalysed by anthranilate synthase component I: Bun01g_29340; anthranilate synthase component II: pabA (Bun01g_29350). Alternatively: Chorismate + L-Glutamine <=> Anthranilate + Pyruvate + L-Glutamate (R00986, EC 4.1.3.27). Catalysed by anthranilate synthase component I: Bun01g_29340; anthranilate synthase component II: pabA.
Step 2: Anthranilate <=> N-(5-Phospho-D-ribosyl)anthranilate. N-(5-Phospho-D-ribosyl)anthranilate + Diphosphate <=> Anthranilate + 5-Phospho-alpha-D-ribose 1-diphosphate (R01073, EC 2.4.2.18). Catalysed by anthranilate phosphoribosyltransferase: trpD (Bun01g_29360).
Step 3: N-(5-Phospho-D-ribosyl)anthranilate <=> 1-(2-Carboxyphenylamino)-1-deoxy-D-ribulose 5-phosphate (R03509, EC 5.3.1.24). Catalysed by phosphoribosylanthranilate isomerase: trpF (Bun01g_29380).
Step 4: 1-(2-Carboxyphenylamino)-1-deoxy-D-ribulose 5-phosphate <=> Indoleglycerol phosphate. 1-(2-Carboxyphenylamino)-1-deoxy-D-ribulose 5-phosphate <=> Indoleglycerol phosphate + CO2 + H2O (R03508, EC 4.1.1.48). Catalysed by indole-3-glycerol phosphate synthase: Bun01g_29370.
Step 5: Indoleglycerol phosphate <=> L-Tryptophan. L-Serine + Indoleglycerol phosphate <=> L-Tryptophan + D-Glyceraldehyde 3-phosphate + H2O (R02722, EC 4.2.1.20). Catalysed by tryptophan synthase alpha chain: trpA (Bun01g_29390); tryptophan synthase beta chain: trpB (Bun01g_29330); tryptophan synthase beta chain: Bun01g_33260.

[Pantothenate biosynthesis, valine/L-aspartate => pantothenate (module M00119, complete in this genome)]
Step 1: L-Valine <=> 3-Methyl-2-oxobutanoic acid. Reaction R01214 (Bun01g_01310), as in step 5 of module M00019.
Step 2: 3-Methyl-2-oxobutanoic acid <=> 2-Dehydropantoate. 5,10-Methylenetetrahydrofolate + 3-Methyl-2-oxobutanoic acid + H2O <=> Tetrahydrofolate + 2-Dehydropantoate (R01226, EC 2.1.2.11). Catalysed by 3-methyl-2-oxobutanoate hydroxymethyltransferase: panB (Bun01g_28530).
Step 3: 2-Dehydropantoate <=> (R)-Pantoate. (R)-Pantoate + NADP+ <=> 2-Dehydropantoate + NADPH + H+ (R02472, EC 1.1.1.169). Catalysed by 2-dehydropantoate 2-reductase: Bun01g_08640.
Step 4: New starting compound: L-Aspartate <=> beta-Alanine. L-Aspartate <=> beta-Alanine + CO2 (R00489, EC 4.1.1.11, 4.1.1.15). Catalysed by aspartate 1-decarboxylase: panD (Bun01g_17350); glutamate decarboxylase: Bun01g_30470.
Step 5: (R)-Pantoate + beta-Alanine <=> Pantothenate. ATP + (R)-Pantoate + beta-Alanine <=> AMP + Diphosphate + Pantothenate (R02473, EC 6.3.2.1). Catalysed by pantoate--beta-alanine ligase: panC (Bun01g_17340).

[Leucine biosynthesis, 2-oxoisovalerate => 2-oxoisocaproate (module M00432, complete in this genome)]
Step 1: 3-Methyl-2-oxobutanoic acid + Acetyl-CoA <=> alpha-Isopropylmalate. alpha-Isopropylmalate + CoA <=> Acetyl-CoA + 3-Methyl-2-oxobutanoic acid + H2O (R01213, EC 2.3.3.13). Catalysed by 2-isopropylmalate synthase: Bun01g_07360, leuA (Bun01g_17770).
Step 2: alpha-Isopropylmalate <=> (2R,3S)-3-Isopropylmalate. alpha-Isopropylmalate <=> 2-Isopropylmaleate + H2O (R03968, EC 4.2.1.33). Catalysed by 3-isopropylmalate/(R)-2-methylmalate dehydratase large subunit: leuC (Bun01g_17780); 3-isopropylmalate/(R)-2-methylmalate dehydratase small subunit: Bun01g_17790. Then: (2R,3S)-3-Isopropylmalate <=> 2-Isopropylmaleate + H2O (R04001, EC 4.2.1.33). Catalysed by 3-isopropylmalate/(R)-2-methylmalate dehydratase large subunit: leuC; 3-isopropylmalate/(R)-2-methylmalate dehydratase small subunit: Bun01g_17790.
Step 3: (2R,3S)-3-Isopropylmalate => 4-Methyl-2-oxopentanoate. (2R,3S)-3-Isopropylmalate + NAD+ <=> (2S)-2-Isopropyl-3-oxosuccinate + NADH + H+ (R04426, EC 1.1.1.85). Catalysed by 3-isopropylmalate dehydrogenase: leuB (Bun01g_17820). Then: 4-Methyl-2-oxopentanoate + CO2 <=> (2S)-2-Isopropyl-3-oxosuccinate (R01652). Non-enzymatic.

[dTDP-L-Rha biosynthesis, Glc-1P => dTDP-L-Rha (module M00793, complete in this genome)]
Step 1: D-Glucose 1-phosphate <=> dTDP-glucose. dTTP + D-Glucose 1-phosphate <=> Diphosphate + dTDP-glucose (R02328, EC 2.7.7.24). Catalysed by glucose-1-phosphate thymidylyltransferase: Bun01g_37310.
Step 2: dTDP-glucose <=> dTDP-4-oxo-6-deoxy-D-glucose. dTDP-glucose <=> dTDP-4-oxo-6-deoxy-D-glucose + H2O (R06513, EC 4.2.1.46). Catalysed by dTDP-glucose 4,6-dehydratase: Bun01g_37300.
Step 3: dTDP-4-oxo-6-deoxy-D-glucose <=> dTDP-4-dehydro-beta-L-rhamnose (R06514, EC 5.1.3.13). Catalysed by dTDP-4-dehydrorhamnose 3,5-epimerase: Bun01g_27770.
Step 4: dTDP-4-dehydro-beta-L-rhamnose <=> dTDP-L-rhamnose. dTDP-L-rhamnose + NADP+ <=> dTDP-4-dehydro-beta-L-rhamnose + NADPH + H+ (R02777, EC 1.1.1.133). Catalysed by dTDP-4-dehydrorhamnose reductase: Bun01g_18880, Bun01g_26930.

[Cysteine biosynthesis, serine => cysteine (module M00021, complete in this genome)]
Step 1: L-Serine <=> O-Acetyl-L-serine. L-Serine + Acetyl-CoA <=> O-Acetyl-L-serine + CoA (R00586, EC 2.3.1.30). Catalysed by serine O-acetyltransferase: Bun01g_06600.
Step 2: O-Acetyl-L-serine + Hydrogen sulfide <=> L-Cysteine. O-Acetyl-L-serine + Hydrogen sulfide <=> L-Cysteine + Acetate (R00897, EC 2.5.1.47). Catalysed by cysteine synthase: Bun01g_06590, Bun01g_17830.

[Riboflavin biosynthesis, plants and bacteria, GTP => riboflavin/FMN/FAD (module M00125, partly present)]
Step 1: GTP <=> 2,5-Diamino-6-(5-phospho-D-ribosylamino)pyrimidin-4(3H)-one. GTP + 4 H2O <=> Formate + 2,5-Diamino-6-(5-phospho-D-ribosylamino)pyrimidin-4(3H)-one + 2 Orthophosphate (R00425, EC 3.5.4.25). Catalysed by 3,4-dihydroxy 2-butanone 4-phosphate synthase / GTP cyclohydrolase II: ribBA (Bun01g_02050).
Step 2: 2,5-Diamino-6-(5-phospho-D-ribosylamino)pyrimidin-4(3H)-one <=> 5-Amino-6-(5'-phosphoribosylamino)uracil. 2,5-Diamino-6-(5-phospho-D-ribosylamino)pyrimidin-4(3H)-one + H2O <=> 5-Amino-6-(5'-phosphoribosylamino)uracil + Ammonia (R03459, EC 3.5.4.26). Catalysed by diaminohydroxyphosphoribosylaminopyrimidine deaminase / 5-amino-6-(5-phosphoribosylamino)uracil reductase: Bun01g_03130.
Step 3: 5-Amino-6-(5'-phosphoribosylamino)uracil <=> 5-Amino-6-(5'-phospho-D-ribitylamino)uracil. 5-Amino-6-(5'-phospho-D-ribitylamino)uracil + NADP+ <=> 5-Amino-6-(5'-phosphoribosylamino)uracil + NADPH + H+ (R03458, EC 1.1.1.193). Catalysed by diaminohydroxyphosphoribosylaminopyrimidine deaminase / 5-amino-6-(5-phosphoribosylamino)uracil reductase: Bun01g_03130.
Step 4: 5-Amino-6-(5'-phospho-D-ribitylamino)uracil <=> 5-Amino-6-(1-D-ribitylamino)uracil. Reaction R07280. No gene is listed for this step.
Step 5: New starting compound: D-Ribulose 5-phosphate <=> L-3,4-Dihydroxybutan-2-one 4-phosphate. D-Ribulose 5-phosphate <=> L-3,4-Dihydroxybutan-2-one 4-phosphate + Formate (R07281, EC 4.1.99.12). Catalysed by 3,4-dihydroxy 2-butanone 4-phosphate synthase / GTP cyclohydrolase II: ribBA.
Step 6: 5-Amino-6-(1-D-ribitylamino)uracil + L-3,4-Dihydroxybutan-2-one 4-phosphate <=> 6,7-Dimethyl-8-(D-ribityl)lumazine. 5-Amino-6-(1-D-ribitylamino)uracil + L-3,4-Dihydroxybutan-2-one 4-phosphate <=> 6,7-Dimethyl-8-(D-ribityl)lumazine + 2 H2O + Orthophosphate (R04457, EC 2.5.1.78). Catalysed by 6,7-dimethyl-8-ribityllumazine synthase: ribH (Bun01g_17120).
Step 7: 6,7-Dimethyl-8-(D-ribityl)lumazine <=> Riboflavin. 2 6,7-Dimethyl-8-(D-ribityl)lumazine <=> Riboflavin + 5-Amino-6-(1-D-ribitylamino)uracil (R00066, EC 2.5.1.9). Catalysed by riboflavin synthase: Bun01g_30940.
Step 8: Riboflavin <=> FMN. ATP + Riboflavin <=> ADP + FMN (R00549, EC 2.7.1.26). Catalysed by riboflavin kinase / FMN adenylyltransferase: Bun01g_04840.
Step 9: FMN <=> FAD. ATP + FMN <=> Diphosphate + FAD (R00161, EC 2.7.7.2). Catalysed by riboflavin kinase / FMN adenylyltransferase: Bun01g_04840.

[C5 isoprenoid biosynthesis, non-mevalonate pathway (module M00096, partly present)]
Step 1: D-Glyceraldehyde 3-phosphate + Pyruvate <=> 1-Deoxy-D-xylulose 5-phosphate. Pyruvate + D-Glyceraldehyde 3-phosphate <=> 1-Deoxy-D-xylulose 5-phosphate + CO2 (R05636, EC 2.2.1.7). Catalysed by 1-deoxy-D-xylulose-5-phosphate synthase: dxs (Bun01g_15750), Bun01g_18090.
Step 2: 1-Deoxy-D-xylulose 5-phosphate <=> 2-C-Methyl-D-erythritol 4-phosphate. 2-C-Methyl-D-erythritol 4-phosphate + NADP+ <=> 1-Deoxy-D-xylulose 5-phosphate + NADPH + H+ (R05688, EC 1.1.1.267). Catalysed by 1-deoxy-D-xylulose-5-phosphate reductoisomerase: dxr (Bun01g_37040).
Step 3: 2-C-Methyl-D-erythritol 4-phosphate <=> 4-(Cytidine 5'-diphospho)-2-C-methyl-D-erythritol. 2-C-Methyl-D-erythritol 4-phosphate + CTP <=> 4-(Cytidine 5'-diphospho)-2-C-methyl-D-erythritol + Diphosphate (R05633, EC 2.7.7.60). Catalysed by 2-C-methyl-D-erythritol 4-phosphate cytidylyltransferase: ispD (Bun01g_00940).
Step 4: 4-(Cytidine 5'-diphospho)-2-C-methyl-D-erythritol <=> 2-Phospho-4-(cytidine 5'-diphospho)-2-C-methyl-D-erythritol. 4-(Cytidine 5'-diphospho)-2-C-methyl-D-erythritol + ATP <=> 2-Phospho-4-(cytidine 5'-diphospho)-2-C-methyl-D-erythritol + ADP (R05634, EC 2.7.1.148). Catalysed by 4-diphosphocytidyl-2-C-methyl-D-erythritol kinase: ispE (Bun01g_28460).
Step 5: 2-Phospho-4-(cytidine 5'-diphospho)-2-C-methyl-D-erythritol <=> 2-C-Methyl-D-erythritol 2,4-cyclodiphosphate. 2-Phospho-4-(cytidine 5'-diphospho)-2-C-methyl-D-erythritol <=> 2-C-Methyl-D-erythritol 2,4-cyclodiphosphate + CMP (R05637, EC 4.6.1.12). Catalysed by 2-C-methyl-D-erythritol 2,4-cyclodiphosphate synthase: ispF (Bun01g_01540).
Step 6: 2-C-Methyl-D-erythritol 2,4-cyclodiphosphate <=> 1-Hydroxy-2-methyl-2-butenyl 4-diphosphate. 2-C-Methyl-D-erythritol 2,4-cyclodiphosphate + 2 Reduced ferredoxin <=> 1-Hydroxy-2-methyl-2-butenyl 4-diphosphate + H2O + 2 Oxidized ferredoxin (R08689, EC 1.17.7.1). Catalysed by (E)-4-hydroxy-3-methylbut-2-enyl-diphosphate synthase: ispG (Bun01g_04970). Alternatively: 1-Hydroxy-2-methyl-2-butenyl 4-diphosphate + H2O + Oxidized flavodoxin <=> 2-C-Methyl-D-erythritol 2,4-cyclodiphosphate + Reduced flavodoxin (R10859, EC 1.17.7.3). Catalysed by (E)-4-hydroxy-3-methylbut-2-enyl-diphosphate synthase: ispG.
Step 7: 1-Hydroxy-2-methyl-2-butenyl 4-diphosphate <=> Isopentenyl diphosphate. 1-Hydroxy-2-methyl-2-butenyl 4-diphosphate + 2 Reduced ferredoxin + 2 H+ <=> Isopentenyl diphosphate + 2 Oxidized ferredoxin + H2O (R05884, EC 1.17.7.4). Catalysed by 4-hydroxy-3-methylbut-2-en-1-yl diphosphate reductase: ispH (Bun01g_37650).
Step 8: Isopentenyl diphosphate <=> Dimethylallyl diphosphate. Reaction R01123. No gene is listed for this step.

[Shikimate pathway, phosphoenolpyruvate + erythrose-4P => chorismate (module M00022, partly present)]
Step 1: Phosphoenolpyruvate + D-Erythrose 4-phosphate <=> 2-Dehydro-3-deoxy-D-arabino-heptonate 7-phosphate. Reaction R01826. No gene is listed for this step.
Step 2: 2-Dehydro-3-deoxy-D-arabino-heptonate 7-phosphate <=> 3-Dehydroquinate. 2-Dehydro-3-deoxy-D-arabino-heptonate 7-phosphate <=> 3-Dehydroquinate + Orthophosphate (R03083, EC 4.2.3.4). Catalysed by 3-dehydroquinate synthase: Bun01g_15190.
Step 3: 3-Dehydroquinate <=> 3-Dehydroshikimate. 3-Dehydroquinate <=> 3-Dehydroshikimate + H2O (R03084, EC 4.2.1.10). Catalysed by 3-dehydroquinate dehydratase II: aroQ (Bun01g_05610).
Step 4: 3-Dehydroshikimate <=> Shikimate. Reaction R02413. No gene is listed for this step.
Step 5: Shikimate <=> Shikimate 3-phosphate. ATP + Shikimate <=> ADP + Shikimate 3-phosphate (R02412, EC 2.7.1.71). Catalysed by shikimate kinase: aroK (Bun01g_10080).
Step 6: Shikimate 3-phosphate <=> 5-O-(1-Carboxyvinyl)-3-phosphoshikimate. Phosphoenolpyruvate + Shikimate 3-phosphate <=> Orthophosphate + 5-O-(1-Carboxyvinyl)-3-phosphoshikimate (R03460, EC 2.5.1.19). Catalysed by 3-phosphoshikimate 1-carboxyvinyltransferase: aroA (Bun01g_15020).
Step 7: 5-O-(1-Carboxyvinyl)-3-phosphoshikimate <=> Chorismate. 5-O-(1-Carboxyvinyl)-3-phosphoshikimate <=> Chorismate + Orthophosphate (R01714, EC 4.2.3.5). Catalysed by chorismate synthase: aroC (Bun01g_37830).

[Threonine biosynthesis, aspartate => homoserine => threonine (module M00018, partly present)]
Step 1: L-Aspartate <=> 4-Phospho-L-aspartate. Reaction R00480 (Bun01g_02440, lysC, Bun01g_31430, thrA), as in step 1 of module M00527.
Step 2: 4-Phospho-L-aspartate <=> L-Aspartate 4-semialdehyde. Reaction R02291 (asd), as in step 2 of module M00527.
Step 3: L-Aspartate 4-semialdehyde <=> L-Homoserine. L-Homoserine + NAD+ <=> L-Aspartate 4-semialdehyde + NADH + H+ (R01773, EC 1.1.1.3). Catalysed by bifunctional aspartokinase / homoserine dehydrogenase 1: thrA. Alternatively: L-Homoserine + NADP+ <=> L-Aspartate 4-semialdehyde + NADPH + H+ (R01775, EC 1.1.1.3). Catalysed by bifunctional aspartokinase / homoserine dehydrogenase 1: thrA.
Step 4: L-Homoserine <=> O-Phospho-L-homoserine. Reaction R01771. No gene is listed for this step.
Step 5: O-Phospho-L-homoserine <=> L-Threonine. O-Phospho-L-homoserine + H2O <=> L-Threonine + Orthophosphate (R01466, EC 4.2.3.1). Catalysed by threonine synthase: Bun01g_13650.

[Glyoxylate cycle (module M00012, partly present)]
Step 1: Acetyl-CoA + Oxaloacetate <=> Citrate. Citrate + CoA <=> Acetyl-CoA + H2O + Oxaloacetate (R00351, EC 2.3.3.1). Catalysed by citrate synthase: Bun01g_37700.
Step 2: Citrate <=> cis-Aconitate. Citrate <=> cis-Aconitate + H2O (R01325, EC 4.2.1.3). Catalysed by aconitate hydratase: Bun01g_37720.
Step 3: cis-Aconitate <=> Isocitrate. Isocitrate <=> cis-Aconitate + H2O (R01900, EC 4.2.1.3). Catalysed by aconitate hydratase: Bun01g_37720.
Step 4: Isocitrate <=> Glyoxylate. Reaction R00479. No gene is listed for this step.
Step 5: Acetyl-CoA + Glyoxylate => (S)-Malate. Reaction R00472 or R00473 then R10612. No gene is listed for this step.
Step 6: (S)-Malate <=> Oxaloacetate. (S)-Malate + NAD+ <=> Oxaloacetate + NADH + H+ (R00342, EC 1.1.1.37). Catalysed by malate dehydrogenase: mdh (Bun01g_01180), Bun01g_02910.

[Ornithine-ammonia cycle (module M00978, partly present)]
Step 1: Ammonia <=> L-Glutamine. ATP + L-Glutamate + Ammonia <=> ADP + Orthophosphate + L-Glutamine (R00253, EC 6.3.1.2). Catalysed by glutamine synthetase: Bun01g_29300, Bun01g_31990, glnA (Bun01g_36490).
Step 2: L-Glutamine <=> Carbamoyl phosphate. 2 ATP + L-Glutamine + HCO3- + H2O <=> 2 ADP + Orthophosphate + L-Glutamate + Carbamoyl phosphate (R00575, EC 6.3.5.5). Catalysed by carbamoyl-phosphate synthase large subunit: Bun01g_01670, Bun01g_28840; carbamoyl-phosphate synthase small subunit: carA (Bun01g_28850).
Step 3: Carbamoyl phosphate <=> L-Citrulline. Reaction R01398. No gene is listed for this step.
Step 4: L-Citrulline <=> N-(L-Arginino)succinate. ATP + L-Citrulline + L-Aspartate <=> AMP + Diphosphate + N-(L-Arginino)succinate (R01954, EC 6.3.4.5). Catalysed by argininosuccinate synthase: Bun01g_03000.
Step 5: N-(L-Arginino)succinate <=> L-Arginine. N-(L-Arginino)succinate <=> Fumarate + L-Arginine (R01086, EC 4.3.2.1). Catalysed by argininosuccinate lyase: argH (Bun01g_03080).
Step 6: L-Arginine <=> CO2 + Ammonia. Reaction R13308. No gene is listed for this step.

[Phenylalanine biosynthesis, chorismate => phenylpyruvate => phenylalanine (module M00024, partly present)]
Step 1: Chorismate <=> Prephenate (R01715, EC 5.4.99.5). Catalysed by chorismate mutase: Bun01g_00840.
Step 2: Prephenate <=> Phenylpyruvate. Prephenate <=> Phenylpyruvate + H2O + CO2 (R01373, EC 4.2.1.51). Catalysed by prephenate dehydratase: Bun01g_00820.
Step 3: Phenylpyruvate <=> L-Phenylalanine. L-Phenylalanine + 2-Oxoglutarate <=> Phenylpyruvate + L-Glutamate (R00694, EC 2.6.1.1, 2.6.1.9). Catalysed by aspartate aminotransferase: Bun01g_02040, Bun01g_30160; histidinol-phosphate aminotransferase: hisC_1, hisC_2.

[C10-C20 isoprenoid biosynthesis, bacteria (module M00364, partly present)]
Step 1: Dimethylallyl diphosphate + Isopentenyl diphosphate <=> Geranyl diphosphate. Dimethylallyl diphosphate + Isopentenyl diphosphate <=> Diphosphate + Geranyl diphosphate (R01658, EC 2.5.1.1). Catalysed by geranylgeranyl diphosphate synthase, type II: Bun01g_37620.
Step 2: Geranyl diphosphate + Isopentenyl diphosphate <=> trans,trans-Farnesyl diphosphate. Geranyl diphosphate + Isopentenyl diphosphate <=> Diphosphate + trans,trans-Farnesyl diphosphate (R02003, EC 2.5.1.10). Catalysed by geranylgeranyl diphosphate synthase, type II: Bun01g_37620.
Step 3: trans,trans-Farnesyl diphosphate + Isopentenyl diphosphate <=> Geranylgeranyl diphosphate. trans,trans-Farnesyl diphosphate + Isopentenyl diphosphate <=> Diphosphate + Geranylgeranyl diphosphate (R02061, EC 2.5.1.29). Catalysed by geranylgeranyl diphosphate synthase, type II: Bun01g_37620.

[Further reactions]
- Isochorismate <=> 2-Succinyl-5-enolpyruvyl-6-hydroxy-3-cyclohexene-1-carboxylate. Isochorismate + 2-Oxoglutarate <=> 2-Succinyl-5-enolpyruvyl-6-hydroxy-3-cyclohexene-1-carboxylate + CO2 (R08165, EC 2.2.1.9). Catalysed by 2-succinyl-5-enolpyruvyl-6-hydroxy-3-cyclohexene-1-carboxylate synthase: Bun01g_25990.
- L-Glutamate <=> L-Glutamyl-tRNA(Glu). tRNA(Glu) + L-Glutamate + ATP <=> L-Glutamyl-tRNA(Glu) + Diphosphate + AMP (R05578, EC 6.1.1.17). Catalysed by glutamyl-tRNA synthetase: gltX (Bun01g_11170).
- Hydroxymethylbilane <=> Uroporphyrinogen III. Hydroxymethylbilane <=> Uroporphyrinogen III + H2O (R03165, EC 4.2.1.75). Catalysed by uroporphyrinogen-III synthase: Bun01g_07290.
- 2-Phosphoglycolate <=> Glycolate. 2-Phosphoglycolate + H2O <=> Glycolate + Orthophosphate (R01334, EC 3.1.3.18). Catalysed by phosphoglycolate phosphatase: Bun01g_15910.
- Glycine <=> L-Serine. 5,10-Methylenetetrahydrofolate + Glycine + H2O <=> Tetrahydrofolate + L-Serine (R00945, EC 2.1.2.1). Catalysed by glycine hydroxymethyltransferase: glyA (Bun01g_27000).
- Hydroxypyruvate <=> D-Glycerate. D-Glycerate + NAD+ <=> Hydroxypyruvate + NADH + H+ (R01388, EC 1.1.1.29). Catalysed by glycerate dehydrogenase: Bun01g_24460.
- Glycine <=> Ammonia. Glycine + Tetrahydrofolate + NAD+ <=> 5,10-Methylenetetrahydrofolate + Ammonia + CO2 + NADH + H+ (R01221, EC 1.4.1.27). Catalysed by glycine cleavage system P protein (glycine dehydrogenase): gcvP (Bun01g_23850); dihydrolipoyl dehydrogenase: Bun01g_07790; glycine cleavage system T protein (aminomethyltransferase): gcvT (Bun01g_20810); glycine cleavage system H protein: gcvH (Bun01g_04950).
- 1,4-Dihydroxy-2-naphthoate + all-trans-Polyprenyl diphosphate <=> Demethylmenaquinol. all-trans-Polyprenyl diphosphate + 1,4-Dihydroxy-2-naphthoate <=> Demethylmenaquinol + Diphosphate + CO2 (R10757, EC 2.5.1.74). Catalysed by 1,4-dihydroxy-2-naphthoate polyprenyltransferase: menA_1 (Bun01g_16350), menA_2 (Bun01g_37290).
- Demethylmenaquinol <=> Menaquinol. Demethylmenaquinol + S-Adenosyl-L-methionine <=> Menaquinol + S-Adenosyl-L-homocysteine (R09736, EC 2.1.1.163). Catalysed by demethylmenaquinone methyltransferase / 2-methoxy-6-polyprenyl-1,4-benzoquinol methylase: menG (Bun01g_16730).
- 2-Methoxy-6-all-trans-polyprenyl-1,4-benzoquinol <=> 5-Methoxy-2-methyl-3-(all-trans-polyprenyl)benzene-1,4-diol. S-Adenosyl-L-methionine + 2-Methoxy-6-all-trans-polyprenyl-1,4-benzoquinol <=> S-Adenosyl-L-homocysteine + 5-Methoxy-2-methyl-3-(all-trans-polyprenyl)benzene-1,4-diol (R09737, EC 2.1.1.201). Catalysed by demethylmenaquinone methyltransferase / 2-methoxy-6-polyprenyl-1,4-benzoquinol methylase: menG.
- D-Fructose 6-phosphate <=> D-Mannose 6-phosphate. D-Mannose 6-phosphate <=> D-Fructose 6-phosphate (R00772, EC 5.3.1.8). Catalysed by mannose-6-phosphate isomerase: Bun01g_21850.
- D-Mannose 6-phosphate <=> D-Mannose 1-phosphate (R01818, EC 5.4.2.8). Catalysed by phosphomannomutase: Bun01g_00560.
- D-Mannose 1-phosphate <=> GDP-mannose. GTP + D-Mannose 1-phosphate <=> Diphosphate + GDP-mannose (R00885, EC 2.7.7.13). Catalysed by mannose-1-phosphate guanylyltransferase: Bun01g_10450, Bun01g_39480.
- Anthraniloyl-CoA <=> 2-Methylquinolin-4-ol. Anthraniloyl-CoA + 2 Malonyl-CoA <=> 2-Methylquinolin-4-ol + 3 CO2 + 3 CoA (R12049, EC 2.3.1.-). Catalysed by acyl carrier protein: Bun01g_05410, acpP (Bun01g_09710), Bun01g_24200.
- Indoleglycerol phosphate <=> Indole. Indoleglycerol phosphate <=> Indole + D-Glyceraldehyde 3-phosphate (R02340, EC 4.2.1.20). Catalysed by tryptophan synthase alpha chain: trpA; tryptophan synthase beta chain: trpB; tryptophan synthase beta chain: Bun01g_33260.
- L-Methionine <=> S-Adenosyl-L-methionine. Orthophosphate + Diphosphate + S-Adenosyl-L-methionine <=> ATP + L-Methionine + H2O (R00177, EC 2.5.1.6). Catalysed by S-adenosylmethionine synthetase: metK (Bun01g_07600).
- Phosphoenolpyruvate <=> 3-Phosphonopyruvate (R00661, EC 5.4.2.9). Catalysed by phosphoenolpyruvate phosphomutase / 2-hydroxyethylphosphonate cytidylyltransferase: Bun01g_29040.
- 3-Phosphonopyruvate <=> Phosphonoacetaldehyde. 3-Phosphonopyruvate <=> Phosphonoacetaldehyde + CO2 (R04053, EC 4.1.1.82). Catalysed by phosphonopyruvate decarboxylase: Bun01g_29030.
- 2-Hydroxyethylphosphonate <=> Cytidine 5'-{[hydroxy(2-hydroxyethyl)phosphonoyl]phosphate}. 2-Hydroxyethylphosphonate + CTP <=> Cytidine 5'-{[hydroxy(2-hydroxyethyl)phosphonoyl]phosphate} + Diphosphate (R12498, EC 2.7.7.104). Catalysed by phosphoenolpyruvate phosphomutase / 2-hydroxyethylphosphonate cytidylyltransferase: Bun01g_29040.
- ADP-glucose <=> Amylose. ADP-glucose + Amylose <=> ADP + Amylose (R02421, EC 2.4.1.21). Catalysed by starch synthase: Bun01g_17330.
- Amylose <=> Starch (R02110, EC 2.4.1.18). Catalysed by 1,4-alpha-glucan branching enzyme: Bun01g_27180.
- L-Arogenate <=> L-Phenylalanine. L-Arogenate <=> L-Phenylalanine + H2O + CO2 (R00691, EC 4.2.1.51). Catalysed by prephenate dehydratase: Bun01g_00820.
- trans,trans-Farnesyl diphosphate <=> di-trans,poly-cis-Undecaprenyl diphosphate. trans,trans-Farnesyl diphosphate + 8 Isopentenyl diphosphate <=> di-trans,poly-cis-Undecaprenyl diphosphate + 8 Diphosphate (R06447, EC 2.5.1.31). Catalysed by undecaprenyl diphosphate synthase: Bun01g_03150.
- trans,trans-Farnesyl diphosphate <=> all-trans-Octaprenyl diphosphate. trans,trans-Farnesyl diphosphate + 5 Isopentenyl diphosphate <=> all-trans-Octaprenyl diphosphate + 5 Diphosphate (R09248, EC 2.5.1.90). Catalysed by octaprenyl-diphosphate synthase: Bun01g_08740.
- Acyl-carrier protein + Malonyl-CoA <=> Malonyl-[acyl-carrier protein]. Malonyl-CoA + Acyl-carrier protein <=> CoA + Malonyl-[acyl-carrier protein] (R01626, EC 2.3.1.39). Catalysed by [acyl-carrier-protein] S-malonyltransferase: Bun01g_27360.
- Acetyl-CoA <=> Malonyl-CoA. ATP + Acetyl-CoA + HCO3- <=> ADP + Orthophosphate + Malonyl-CoA (R00742, EC 6.4.1.2). Catalysed by acetyl-CoA carboxylase, biotin carboxylase subunit: Bun01g_25630.
- Acetate <=> Acetyl-CoA. ATP + Acetate + CoA <=> AMP + Diphosphate + Acetyl-CoA (R00235, EC 6.2.1.1). Catalysed by acetyl-CoA synthetase: Bun01g_03060.
